# Cardiolipin Biosynthesis CL(10:0/13:0/i-13:0/22:0) (SMP0177260)

Organism: Homo sapiens
Category: Metabolite Pathway / Metabolic

## Reactions among these elements
1. Dihydroxyacetone phosphate + NADH => Glycerol 3-phosphate + NAD; catalyst: Glycerol-3-phosphate dehydrogenase [NAD(+)], cytoplasmic (GPD1)
2. Decanoyl-CoA + Glycerol 3-phosphate => Coenzyme A + LysoPA(10:0/0:0); catalyst: Glycerol-3-phosphate acyltransferase (GPAM), glycerol-3-phosphate acyltransferase
3. LysoPA(10:0/0:0) + Tridecanoyl-CoA => Coenzyme A + PA(10:0/13:0); catalyst: 1-Acyl-sn-glycerol-3-phosphate acyltransferase epsilon

## Proteins
Glycerol-3-phosphate dehydrogenase [NAD(+)], cytoplasmic (GPD1, P21695); 1-Acyl-sn-glycerol-3-phosphate acyltransferase epsilon (AGPAT5, Q9NUQ2); Phosphatidate cytidylyltransferase 2 (CDS2, O95674); CDP-diacylglycerol--glycerol-3-phosphate 3-phosphatidyltransferase, mitochondrial (PGS1, Q32NB8); Phosphatidylglycerophosphatase and protein-tyrosine phosphatase 1 (PTPMT1, Q8WUK0); Cardiolipin synthase (CRLS1, Q9UJA2); Glycerol-3-phosphate acyltransferase

## Genes in the diagram
GPAM

## Metabolites
Coenzyme A; Cytidine monophosphate; Cytidine triphosphate; Decanoyl-CoA; Dihydroxyacetone phosphate; Glycerol 3-phosphate; Hydrogen Ion; LysoPA(10:0/0:0); NAD; NADH; PA(10:0/13:0); PG(16:0/16:0); Phosphate; Pyrophosphate; Tridecanoyl-CoA; Water

## Summary
Cardiolipin (CL) is an important component of the inner mitochondrial membrane where it constitutes about 20% of the total lipid composition. It is essential for the optimal function of numerous enzymes that are involved in mitochondrial energy metabolism (Wikipedia). Cardiolipin biosynthesis occurs mainly in the mitochondria, but there also exists an alternative synthesis route for CDP-diacylglycerol that takes place in the endoplasmic reticulum. This second route may supplement this pathway. All membrane-localized enzymes are coloured dark green in the image. First, dihydroxyacetone phosphate (or glycerone phosphate) from glycolysis is used by the cytosolic enzyme glycerol-3-phosphate dehydrogenase [NAD(+)] to synthesize sn-glycerol 3-phosphate. Second, the mitochondrial outer membrane enzyme glycerol-3-phosphate acyltransferase esterifies an acyl-group to the sn-1 position of sn-glycerol 3-phosphate to form 1-acyl-sn-glycerol 3-phosphate (lysophosphatidic acid or LPA). Third, the enzyme 1-acyl-sn-glycerol-3-phosphate acyltransferase converts LPA into phosphatidic acid (PA or 1,2-diacyl-sn-glycerol 3-phosphate) by esterifying an acyl-group to the sn-2 position of the glycerol backbone. PA is then transferred to the inner mitochondrial membrane to continue cardiolipin synthesis. Fourth, magnesium-dependent phosphatidate cytidylyltransferase catalyzes the conversion of PA into CDP-diacylglycerol. Fifth, CDP-diacylglycerol--glycerol-3-phosphate 3-phosphatidyltransferase synthesizes phosphatidylglycerophosphate (PGP). Sixth, phosphatidylglycerophosphatase and protein-tyrosine phosphatase dephosphorylates PGP to form phosphatidylglycerol (PG). Last, cardiolipin synthase catalyzes the synthesis of cardiolipin by transferring a phosphatidyl group from a second CDP-diacylglycerol to PG. It requires a divalent metal cation cofactor.

## References
PMID 16678169, PMID 21173190, PMID 22409430, PMID 16460752, PMID 24549054, PMID 7772607, PMID 14702039, PMID 17974005